SRR9275334.asm1 (Gibbons-Lab/2021_microbiome_course_data): Transport, ABC system
Organism: an organism or community that the file does not name
6 reactions and 9 genes.
The model file names no subsystems; reactions are grouped by the subsystem or pathway that their identifiers have in BiGG, VMH, KEGG or MetaCyc, so a group may be only a fragment of its pathway.

1. GABA transport via ABC system  periplasm (4ABUTabcpp)
   4-Aminobutanoate [periplasm] + ATP [cytosol] + H2O [cytosol] -> 4-Aminobutanoate [cytosol] + ADP [cytosol] + H+ [cytosol] + Phosphate [cytosol]
   Genes: k141_44_25

2. L Alaninylglutamate  LalaLglu  transport via ABC system  periplasm (ALAGLUabcpp)
   L-alanine-L-glutamate [periplasm] + ATP [cytosol] + H2O [cytosol] -> L-alanine-L-glutamate [cytosol] + ADP [cytosol] + H+ [cytosol] + Phosphate [cytosol]
   Genes: (k141_28_54 and k141_28_95 and k141_29_201) or (k141_28_54 and k141_28_95 and k141_29_201 and k141_29_205)

3. Beta alanyl L alanine transport via ABC system  periplasm (BLAMDabcpp)
   ATP [cytosol] + Beta Alaninamide [periplasm] + H2O [cytosol] -> ADP [cytosol] + Beta Alaninamide [cytosol] + H+ [cytosol] + Phosphate [cytosol]
   Genes: (k141_28_54 and k141_28_95 and k141_29_201) or (k141_28_54 and k141_28_95 and k141_29_201 and k141_29_205)

4. Phenylacetaldehyde transport via ABC system  periplasm (PACALtabcpp)
   ATP [cytosol] + H2O [cytosol] + Phenylacetaldehyde [periplasm] -> ADP [cytosol] + H+ [cytosol] + Phenylacetaldehyde [cytosol] + Phosphate [cytosol]
   Genes: k141_40_41

5. Phenyl ethylamine transport via ABC system  periplasm (PEAtabcpp)
   ATP [cytosol] + H2O [cytosol] + Phenethylamine [periplasm] -> ADP [cytosol] + H+ [cytosol] + Phenethylamine [cytosol] + Phosphate [cytosol]
   Genes: k141_40_41

6. Urea transport via ABC system (periplasm) (UREAabcpp)
   ATP [cytosol] + H2O [cytosol] + Urea [periplasm] -> ADP [cytosol] + H+ [cytosol] + Phosphate [cytosol] + Urea [cytosol]
   Genes: k141_44_100 and k141_44_102 and k141_44_99

Genes: k141_44_25, k141_28_54, k141_28_95, k141_29_201, k141_29_205, k141_40_41, k141_44_100, k141_44_102, k141_44_99